Phenylalanine metabolism in Escherichia coli DEC1A
Subsystem of AGORA2 Escherichia coli DEC1A, a genome-scale metabolic model of Escherichia coli DEC1A, version 2.01. It holds 20 reactions and 24 genes.

1. 3-deoxy-D-arabino-heptulosonate 7-phosphate synthetase (DDPA), EC 4.1.2.15
   D-Erythrose 4-phosphate + H2O + Phosphoenolpyruvate → 2-Dehydro-3-deoxy-D-arabino-heptonate 7-phosphate + phosphate  (cytosol)
   Genes: unknown gene and (BE46_RS09880 or BE46_RS14865) and unknown gene

2. 3-dehydroquinate synthase (DHQS), EC 4.2.3.4
   2-Dehydro-3-deoxy-D-arabino-heptonate 7-phosphate → 3-Dehydroquinate + phosphate  (cytosol)
   Genes: BE46_RS06135 or WP_000439850.1

3. 3-dehydroquinate dehydratase, irreversible (DHQTi), EC 4.2.1.10
   3-Dehydroquinate → 3-Dehydroshikimate + H2O  (cytosol)
   Genes: BE46_RS14925

4. shikimate dehydrogenase (SHK3Dr), EC 1.1.1.25
   3-Dehydroshikimate + H+ + NADPH ⇌ NADP+ + Shikimate  (cytosol)
   Genes: BE46_RS06555 or BE46_RS14930 or WP_000451233.1 or WP_000383457.1

5. shikimate:NAD+ 3-oxidoreductase (SHK3OR)
   NAD+ + Shikimate ⇌ 3-Dehydroshikimate + H+ + NADH  (cytosol)
   Genes: WP_000383457.1

6. shikimate kinase (SHKK), EC 2.7.1.71
   ATP + Shikimate → ADP + H+ + Shikimate 5-phosphate  (cytosol)
   Genes: 868133.3.3825_1.peg

7. 3-phosphoshikimate 1-carboxyvinyltransferase (PSCVT), EC 2.5.1.19
   Phosphoenolpyruvate + Shikimate 5-phosphate ⇌ 5-O-(1-Carboxyvinyl)-3-phosphoshikimate + phosphate  (cytosol)
   Genes: 868133.3.1097.peg

8. chorismate synthase (CHORS), EC 4.2.3.5
   5-O-(1-Carboxyvinyl)-3-phosphoshikimate → chorismate + phosphate  (cytosol)
   Genes: 868133.3.2726_9.peg

9. chorismate mutase (CHORM), EC 5.4.99.5
   chorismate → Prephenate  (cytosol)
   Genes: 868133.3.3003_10_13.peg or 868133.3.3004_10_23.peg

10. L-arogenate aminotransferase (LAGAT)
   L-Arogenate + 2-Oxoglutarate ⇌ L-glutamate + Prephenate  (cytosol)
   Genes: BE46_RS07465 or WP_001297164.1

11. Phenylalanine Transaminase (PHETA1), EC 2.6.1.1, 2.6.1.42, 2.6.1.5, 2.6.1.57, 2.6.1.58, 2.6.1.9
   2-Oxoglutarate + L-phenylalanine ⇌ L-glutamate + keto-phenylpyruvate  (cytosol)
   Genes: 868133.3.1117_16_21.peg or 868133.3.1117_16_21.peg or 868133.3.2338_20.peg or 868133.3.3068_21.peg or 868133.3.3069_21.peg or 868133.3.4966_16.peg

12. Phenylpyruvate:Oxygen Oxidoreductase (Hydroxylating, Decarboxylating) (PPOR), EC 1.13.11.27
   O2 + keto-phenylpyruvate → 2-Hydroxyphenylacetate + CO2  (cytosol)
   Genes: BE46_RS01770 or BE46_RS01770

13. L-arogenate:2-oxoglutarate aminotransferase (LARGNAT), EC 2.6.1.57
   L-Arogenate + Oxaloacetate ⇌ L-aspartate + Prephenate  (cytosol)
   Genes: 868133.3.1117_16_21.peg or 868133.3.1117_16_21.peg or 868133.3.2338_20.peg or 868133.3.3068_21.peg or 868133.3.3069_21.peg or 868133.3.4966_16.peg

14. prephenate dehydratase (PPNDH), EC 4.2.1.51
   H+ + Prephenate → CO2 + H2O + keto-phenylpyruvate  (cytosol)
   Genes: 868133.3.3003_10_13.peg

15. L-quinate:NADP+ 3-oxidoreductase (QUI3OR)
   NADP+ + Quinate ⇌ 3-Dehydroquinate + H+ + NADPH  (cytosol)
   Genes: WP_000383457.1

16. Quinate:NAD+ 5-oxidoreductase (QUI5OR)
   NAD+ + Quinate ⇌ 3-Dehydroquinate + H+ + NADH  (cytosol)
   Genes: WP_000383457.1

17. Phenylacetate Coenzyme A Ligase (PACCOAL), EC 6.2.1.30
   ATP + CoA + phenylacetate → AMP + phenylacetyl-CoA(4-) + Diphosphate  (cytosol)

18. predicted multicomponent oxygenase/reductase subunit for phenylacetic acid degradation (PHACOAO), EC 1.14.13.149
   H2O + O2 + phenylacetyl-CoA(4-) → cis-dihydrodiol derivative of phenylacetyl-CoA  (cytosol)

19. Beta-ketoadipyl-CoA thiolase (KACOAT2), EC 2.3.1.16
   CoA + cis-dihydrodiol derivative of phenylacetyl-CoA + H2O → Acetyl-CoA + 3-hydroxyadipyl-CoA  (cytosol)

20. L-Phenylalanine Carboxy-Lyase (PHYCBOXL), EC 4.1.1.28, 4.1.1.53
   H+ + L-phenylalanine → CO2 + 2-phenylethanamine  (cytosol)
   Genes: WP_001005586.1 or BE46_RS02930

Genes: 868133.3.3003_10_13.peg, 868133.3.3004_10_23.peg, 868133.3.2726_9.peg, BE46_RS09880, BE46_RS14865, BE46_RS06135, WP_000439850.1, BE46_RS14925, BE46_RS07465, WP_001297164.1, 868133.3.1117_16_21.peg, 868133.3.2338_20.peg, 868133.3.3068_21.peg, 868133.3.3069_21.peg, 868133.3.4966_16.peg, WP_001005586.1, BE46_RS02930, BE46_RS01770, 868133.3.1097.peg, WP_000383457.1, BE46_RS06555, BE46_RS14930, WP_000451233.1, 868133.3.3825_1.peg